One subsystem of 709_or_mb1_mdr_rdr_dp_mb2_lib_bz_fix (JorgeAEP/JorgeEspejel_MasterThesis), a genome-scale metabolic model of an organism or community that the file does not name: 10 reactions and 7 genes.
The model file names no subsystems; reactions are grouped by the subsystem or pathway that their identifiers have in BiGG, VMH, KEGG or MetaCyc, so a group may be only a fragment of its pathway.

1. L Aspartate 3 hydroxylase
   2-Oxoglutarate + L-Aspartate + O2 => Erythro 3 HydroxyL aspartate + CO2 + Succinate  (cytosol)

2. Ferribactin synthase  P putida specific
   L-Aspartate + Glycine + Ornithine + L-Serine + L-2,4-Diaminobutanoate + Erythro 3 HydroxyL aspartate + N5 hydroxyL ornithine => 6 H2O + Ferribactin Pputida KT2440 specific  (cytosol)
   Genes: BFONLB_03484 and BFONLB_03486 and BFONLB_04966 and BFONLB_05455

3. Carboxymycobactin secretion  to periplasm
   Carboxymycobactin T (R=8 carbon, final carbon is carboxyl group) [cytosol] + H+ [periplasm] => Carboxymycobactin T (R=8 carbon, final carbon is carboxyl group) [periplasm] + H+ [cytosol]

4. Carboxymycobactin secretion  to extracellular
   Carboxymycobactin T (R=8 carbon, final carbon is carboxyl group) [periplasm] + H+ [periplasm] => Carboxymycobactin T (R=8 carbon, final carbon is carboxyl group) [extracellular space] + H+ [cytosol]

5. Mycobactin Fe loading reaction  spontaneous
   Iron (Fe3+) + Mycobactin T => Iron III chelated mycobactin T  (extracellular space)
   Genes: none (spontaneous)

6. L ornithine 5 monooxygenase
   Nicotinamide adenine dinucleotide - reduced + O2 + Ornithine => H2O + N5 hydroxyL ornithine + Nicotinamide adenine dinucleotide  (cytosol)

7. Pyoverdine maduration I
   Ferribactin Pputida KT2440 specific => Pyoverdine precursor I  (periplasm)
   Genes: BFONLB_03103

8. Pyoverdine maduration 2
   Pyoverdine precursor I => Pyoverdine P putida specific  (periplasm)
   Genes: BFONLB_02009

9. Pyoverdine export system
   ATP [cytosol] + H2O [cytosol] + Pyoverdine P putida specific [periplasm] => ADP [cytosol] + H+ [cytosol] + Phosphate [cytosol] + Pyoverdine P putida specific [extracellular space]
   Genes: BFONLB_05064

10. Ferripyoverdine complex formation  P putida KT2440 specific
   Iron (Fe3+) + Pyoverdine P putida specific <=> Ferrypyoverdine P putida KT2440 specific  (extracellular space)
   Genes: none (spontaneous)

Subsystem: Iron uptake and metabolism